filtered-Reactions.tbl (DriesClose/Validation-PaRMMoSaHN): 5-hydroxybenzimidazolyl adenosylcobamide biosynthesis from adenosylcobinamide-GDP
Organism: an organism or community that the file does not name
4 reactions and 2 genes.

1. Nicotinate-nucleotide:dimethylbenzimidazole phospho-D-ribosyltransferase (rxn02897_c0), EC 2.4.2.21
   Nicotinate ribonucleotide + Dimethylbenzimidazole ⇌ H+ + Niacin + alpha-Ribazole 5'-phosphate  (cytosol)
   Genes: OCPOBL_05660
   KEGG R04148; MetaNetX MNXR101979

2. Adenosylcobalamin 5'-phosphate synthase (rxn03538_c0), EC 2.7.8.26
   alpha-Ribazole + Adenosylcobinamide-GDP ⇌ H+ + GMP + Calomide  (cytosol)
   Genes: OCPOBL_05670
   KEGG R05223; MetaNetX MNXR95469

3. Nicotinate-nucleotide 5-hydroxybenzimidazole phosphoribosyltransferase (rxn10582_c0), EC 2.4.2.21
   Nicotinate ribonucleotide + 5-hydroxybenzimidazole → H+ + Niacin + N1-(5-Phospho-alpha-D-ribosyl)-5-hydroxybenzimidazole  (cytosol)
   Genes: OCPOBL_05660

4. adenosylcobinamide-GDP ribazoletransferase (rxn46006_c0), EC 2.7.8.26
   Adenosylcobinamide-GDP + N1-(5-Phospho-alpha-D-ribosyl)-5-hydroxybenzimidazole → H+ + GMP + Coalpha-[alpha-(5-hydroxybenzimidazolyl)]-Cobeta-adenosylcobamide 5'-phosphate  (cytosol)
   Genes: OCPOBL_05670

Genes: OCPOBL_05660, OCPOBL_05670